Cofactor and Prosthetic Group Biosynthesis in Escherichia coli (genome 562.29032)
Subsystem of BiGGr 562_29032, a genome-scale metabolic model of Escherichia coli (genome 562.29032). It holds 145 reactions and 132 genes.
The model file names no subsystems; reactions are grouped by the subsystem or pathway that their identifiers have in BiGG, VMH, KEGG or MetaCyc, so a group may be only a fragment of its pathway.

reaction | equation | compartment | EC | gene rule | PMID
DB4PS: 3,4-Dihydroxy-2-butanone-4-phosphate synthase | D-ribulose 5-phosphate(2-) -> (2S)-2-hydroxy-3-oxobutyl phosphate(2-) + formate + hydron | cytosol | 4.1.99.12 | KEJEIIOB_02341 | -
APRAUR: 5-amino-6-(5-phosphoribosylamino)uracil reductase | 5-amino-6-(5-phospho-D-ribosylamino)uracil(2-) + hydron + NADPH(4-) -> 5-amino-6-(5-phosphoribitylamino)uracil(2-) + NADP(3-) | cytosol | 1.1.1.193 | KEJEIIOB_00540 | -
PMDPHT: pyrimidine phosphatase | 5-amino-6-(5-phosphoribitylamino)uracil(2-) + H2O -> 5-amino-6-(D-ribitylamino)uracil + phosphate | cytosol | 3.1.3.-, 3.1.3.104 | KEJEIIOB_00094 or KEJEIIOB_01557 | -
GTHOr: glutathione oxidoreductase | glutathione disulfide(2-) + hydron + NADPH(4-) <-> 2 glutathionate(1-) + NADP(3-) | cytosol | 1.8.1.7 | KEJEIIOB_01898 | -
FALGTHLs: formaldehyde glutathione ligase (spontaneous) | formaldehyde + glutathionate(1-) <-> S-(hydroxymethyl)glutathione(1-) | cytosol | 4.4.1.22 | none (spontaneous) | -
FALDH2: formaldehyde dehydrogenase | S-(hydroxymethyl)glutathione(1-) + NAD(1-) <-> S-formylglutathionate(1-) + hydron + NADH(2-) | cytosol | 1.1.1, 1.1.1.284 | KEJEIIOB_00590 | -
SFGTHi: S-Formylglutathione hydralase | S-formylglutathionate(1-) + H2O -> formate + glutathionate(1-) + hydron | cytosol | 3.1.2.12 | KEJEIIOB_03234 or KEJEIIOB_00591 | -
CPPPGO: coproporphyrinogen oxidase (O2 required) | coproporphyrinogen III(4-) + 2 hydron + dioxygen -> 2 CO2 + 2 H2O + protoporphyrinogen(2-) | cytosol | 1.3.3.3 | KEJEIIOB_02946 | -
PPPGO: protoporphyrinogen oxidase (aerobic) | 1.5 dioxygen + protoporphyrinogen(2-) -> 3 H2O + protoporphyrinate | cytosol | 1.3.3.4 | KEJEIIOB_01521 | -
FCLT: Ferrochelatase | iron(2+) + protoporphyrinate -> 2 hydron + ferroheme b(2-) | cytosol | 4.99.1.1 | KEJEIIOB_00474 or KEJEIIOB_02951 or KEJEIIOB_04372 | -
UPPDC1: uroporphyrinogen decarboxylase (uroporphyrinogen III) | 4 hydron + uroporphyrinogen III(8-) -> 4 CO2 + coproporphyrinogen III(4-) | cytosol | 4.1.1.37 | KEJEIIOB_01370 | -
CPPPGO2: Oxygen Independent coproporphyrinogen-III oxidase | 2 (S)-S-adenosyl-L-methionine + coproporphyrinogen III(4-) -> 2 CO2 + 2 5'-deoxyadenosine + 2 L-methionine + protoporphyrinogen(2-) | cytosol | 1.3.98.3, 1.3.99.22 | KEJEIIOB_01505 | -
5DOAN: 5'-deoxyadenosine nuclosidase | 5'-deoxyadenosine + H2O -> 5-deoxy-D-ribose + adenine | cytosol | - | KEJEIIOB_00828 | -
PPPGO3: protoporphyrinogen oxidase (anaerobic) | 3 fumarate(2-) + protoporphyrinogen(2-) -> protoporphyrinate + 3 succinate(2-) | cytosol | 1.3.3.4 | KEJEIIOB_01521 | -
TMPPP: thiamine-phosphate diphosphorylase | 4-amino-2-methyl-5-diphosphonatooxymethylpyrimidine(3-) + 4-methyl-5-(2-phosphonatooxyethyl)thiazole(2-) + hydron -> diphosphate(3-) + thiamine(1+) monophosphate(2-) | cytosol | 2.5.1.3 | KEJEIIOB_01374 | -
SERASr: (L-seryl)adenylate synthase | ATP(4-) + hydron + L-serine <-> diphosphate(3-) + L-seryl-AMP | cytosol | - | KEJEIIOB_00351 | -
ENTCS: enterochelin synthase | 3 2,3-dihydroxybenzoyl 5'-adenylate(1-) + 3 L-seryl-AMP -> 6 adenosine 5'-monophosphate(2-) + enterobactin + 9 hydron | cytosol | - | KEJEIIOB_00355 | -
PPCDC: phosphopantothenoylcysteine decarboxylase | N-[(R)-4-phosphonatopantothenoyl]-L-cysteinate(3-) + hydron -> CO2 + D-pantetheine 4'-phosphate(2-) | cytosol | 4.1.1.36 | KEJEIIOB_01747 | -
PTPATi: pantetheine-phosphate adenylyltransferase | ATP(4-) + hydron + D-pantetheine 4'-phosphate(2-) -> 3'-dephospho-CoA(2-) + diphosphate(3-) | cytosol | 2.7.7.3 | KEJEIIOB_01752 | -
DPCOAK: dephospho-CoA kinase | ATP(4-) + 3'-dephospho-CoA(2-) -> ADP(3-) + coenzyme A(4-) + hydron | cytosol | 2.7.1.24 | KEJEIIOB_00883 | -
ThDPAT: ThDP adenylyl transferase | ADP(3-) + hydron + thiamine(1+) diphosphate(3-) -> adenosine thiamine triphosphate(2-) + phosphate | cytosol | 2.7.7 | - | -
SUCBZL: o-succinylbenzoate-CoA ligase | ATP(4-) + coenzyme A(4-) + 2-succinatobenzoate -> adenosine 5'-monophosphate(2-) + diphosphate(3-) + 4-(2-carboxyphenyl)-4-oxobutanoyl-CoA(5-) | cytosol | 6.2.1.26 | KEJEIIOB_03127 | -
DHNCOAS: 1,4-dihydroxy-2-napthoyl-CoA synthase | hydron + 4-(2-carboxyphenyl)-4-oxobutanoyl-CoA(5-) -> 1,4-dihydroxy-2-naphthoyl-CoA(4-) + H2O | cytosol | - | KEJEIIOB_03125 | -
DHNCOAT: 1,4-dihydroxy-2-napthoyl-CoA thioesterase | 1,4-dihydroxy-2-naphthoyl-CoA(4-) + H2O -> coenzyme A(4-) + 1,4-dihydroxy-2-naphthoate + hydron | cytosol | - | KEJEIIOB_03749 | -
DHNAOT4: 1,4-dihydroxy-2-naphthoate octaprenyltransferase | 1,4-dihydroxy-2-naphthoate + hydron + all-trans-octaprenyl diphosphate(3-) -> 2-demethylmenaquinol-8 + CO2 + diphosphate(3-) | cytosol | 2.5.1.74 | KEJEIIOB_01436 | -
AMMQLT8: S-adenosylmethione:2-demthylmenaquinole methyltransferase (menaquinone 8) | 2-demethylmenaquinol-8 + (S)-S-adenosyl-L-methionine -> S-adenosyl-L-homocysteine zwitterion + hydron + menaquinol-8 | cytosol | 2.1.1.163 | KEJEIIOB_01536 | -
NMNAT: nicotinamide-nucleotide adenylyltransferase | ATP(4-) + hydron + NMN(-) -> NAD(1-) + diphosphate(3-) | cytosol | 2.7.7.1, 2.7.7.18 | KEJEIIOB_00993 or KEJEIIOB_00298 | -
NADK: NAD kinase | ATP(4-) + NAD(1-) -> ADP(3-) + hydron + NADP(3-) | cytosol | 2.7.1.23 | KEJEIIOB_02747 | -
DHBD: 2,3-dihydro-2,3-dihydroxybenzoate dehydrogenase | 2,3-dihydroxy-2,3-dihydrobenzoate + NAD(1-) <-> 2,3-dihydroxybenzoate + hydron + NADH(2-) | cytosol | 1.3.1.28 | KEJEIIOB_00341 | -
DHBS: 2,3-dihydroxybenzoate adenylate synthase | 2,3-dihydroxybenzoate + ATP(4-) + hydron -> 2,3-dihydroxybenzoyl 5'-adenylate(1-) + diphosphate(3-) | cytosol | 2.7.7.58 | KEJEIIOB_00343 | -
DXPS: 1-deoxy-D-xylulose 5-phosphate synthase | glyceraldehyde 3-phosphate(2-) + hydron + pyruvate -> CO2 + 1-deoxy-D-xylulose 5-phosphate(2-) | cytosol | 2.2.1.7 | KEJEIIOB_00534 | -
DXPRIi: 1-deoxy-D-xylulose reductoisomerase | 1-deoxy-D-xylulose 5-phosphate(2-) + hydron + NADPH(4-) -> 2-C-methyl-D-erythritol 4-phosphate(2-) + NADP(3-) | cytosol | 1.1.1.267 | KEJEIIOB_00815 | -
MEPCT: 2-C-methyl-D-erythritol 4-phosphate cytidylyltransferase | 2-C-methyl-D-erythritol 4-phosphate(2-) + CTP(4-) + hydron -> 4-CDP-2-C-methyl-D-erythritol(2-) + diphosphate(3-) | cytosol | 2.7.7.60 | KEJEIIOB_02634 | -
CDPMEK: 4-(cytidine 5'-diphospho)-2-C-methyl-D-erythritol kinase | 4-CDP-2-C-methyl-D-erythritol(2-) + ATP(4-) -> 4-CDP-2-C-methyl-D-erythritol 2-phosphate(4-) + ADP(3-) + hydron | cytosol | 2.7.1.148 | KEJEIIOB_04209 | -
MECDPS: 2-C-methyl-D-erythritol 2,4-cyclodiphosphate synthase | 4-CDP-2-C-methyl-D-erythritol 2-phosphate(4-) -> 2-C-methyl-D-erythritol 2,4-cyclic diphosphate(2-) + cytidine 5'-monophosphate(2-) | cytosol | 4.6.1.12 | KEJEIIOB_02635 | -
NNDPR: nicotinate-nucleotide diphosphorylase (carboxylating) | 2 hydron + 5-O-phosphonato-alpha-D-ribofuranosyl diphosphate(5-) + quinolinate(2-) -> CO2 + nicotinate D-ribonucleotide(2-) + diphosphate(3-) | cytosol | 2.4.2.19 | KEJEIIOB_00878 | -
NNDMBRT: Nicotinate-nucleotide dimethylbenzimidazole phosphoribosyltransferase | 5,6-dimethylbenzimidazole + nicotinate D-ribonucleotide(2-) -> alpha-ribazole 5'-phosphate(2-) + hydron + nicotinate | cytosol | 2.4.2.21 | KEJEIIOB_03399 | -
RZ5PP: alpha-ribazole 5-phosphate phosphatase | alpha-ribazole 5'-phosphate(2-) + H2O -> phosphate + alpha-ribazole | cytosol | 3.1.3.73 | KEJEIIOB_00299 | -
ADOCBLS: Adenosylcobalamin 5'-phosphate synthase | adenosylcobinamide guanosyl diphosphate(1-) + alpha-ribazole -> cobamamide + guanosine 5'-monophosphate(2-) + hydron | cytosol | 2.7.8.26 | KEJEIIOB_03398 | -
CBLAT: cob(I)alamin adenosyltransferase | ATP(4-) + cob(I)alamin(1-) + hydron <-> cobamamide + triphosphate(4-) | cytosol | 2.5.1.17 | KEJEIIOB_04146 | -
CBIAT: Cobinamide adenyltransferase | ATP(4-) + cobinamide + hydron <-> adenosylcobinamide + triphosphate(4-) | cytosol | 2.5.1.17 | KEJEIIOB_04146 | -
ADOCBIK: Adenosyl cobinamide kinase | adenosylcobinamide + ATP(4-) -> adenosylcobinamide phosphate(1-) + ADP(3-) + hydron | cytosol | 2.7.1.156 | KEJEIIOB_03397 | -
ACBIPGT: Adenosyl cobinamide phosphate guanyltransferase | adenosylcobinamide phosphate(1-) + GTP(4-) + hydron -> adenosylcobinamide guanosyl diphosphate(1-) + diphosphate(3-) | cytosol | 2.7.7.62 | KEJEIIOB_03397 | -
OPHBDC: Octaprenyl-hydroxybenzoate decarboxylase | 4-hydroxy-3-octaprenylbenzoate + hydron -> 2-octaprenylphenol + CO2 | cytosol | 4.1.1.98 | KEJEIIOB_03078 | -
OPHHX3: 2-Octaprenylphenol hydroxylase (anaerobic) | 2-octaprenylphenol + 2 ATP(4-) + 3 H2O + NAD(1-) -> 3-(all-trans-octaprenyl)benzene-1,2-diol + 2 ADP(3-) + 3 hydron + NADH(2-) + 2 phosphate | cytosol | - | - | -
OHPHM: 2-octaprenyl-6-hydroxyphenol methylase | 3-(all-trans-octaprenyl)benzene-1,2-diol + (S)-S-adenosyl-L-methionine -> 2-methoxy-6-(all-trans-octaprenyl)phenol + S-adenosyl-L-homocysteine zwitterion + hydron | cytosol | 2.1.1.222 | KEJEIIOB_03157 | -
OMPHHXy: 2-octaprenyl-6-methoxyphenol hydroxylase (NADPH) | 2-methoxy-6-(all-trans-octaprenyl)phenol + hydron + NADPH(4-) + dioxygen -> 6-methoxy-2-octaprenylhydroquinone + H2O + NADP(3-) | cytosol | - | KEJEIIOB_02483 | -
OMBZLM: 2-Octaprenyl-6-methoxy-benzoquinol methylase | 6-methoxy-2-octaprenylhydroquinone + (S)-S-adenosyl-L-methionine -> 5-methoxy-2-methyl-3-octaprenylhydroquinone + S-adenosyl-L-homocysteine zwitterion + hydron | cytosol | 2.1.1.201 | KEJEIIOB_01536 | -
OMMBLHX3: 2-Octaprenyl-3-methyl-6-methoxy-1,4-benzoquinol hydroxylase (anaerobic) | 5-methoxy-2-methyl-3-octaprenylhydroquinone + 2 ATP(4-) + 3 H2O + NAD(1-) -> 3-demethylubiquinol-8 + 2 ADP(3-) + 3 hydron + NADH(2-) + 2 phosphate | cytosol | - | - | -
DMQMT: 3-Dimethylubiquinonol 3-methyltransferase | 3-demethylubiquinol-8 + (S)-S-adenosyl-L-methionine -> S-adenosyl-L-homocysteine zwitterion + hydron + ubiquinol-8 | cytosol | 2.1.1.64 | KEJEIIOB_03157 | -
DMPPS: 1-hydroxy-2-methyl-2-(E)-butenyl 4-diphosphate reductase (dmpp) | (2E)-4-hydroxy-3-methylbut-2-enyl diphosphate(3-) + hydron + NADH(2-) -> prenyl diphosphate(3-) + H2O + NAD(1-) | cytosol | 1.17.1.2 | KEJEIIOB_00953 | -
DMATT: dimethylallyltranstransferase | prenyl diphosphate(3-) + isopentenyl diphosphate(3-) -> geranyl diphosphate(3-) + diphosphate(3-) | cytosol | 2.5.1.1 | KEJEIIOB_00533 | -
GRTT: geranyltranstransferase | geranyl diphosphate(3-) + isopentenyl diphosphate(3-) -> 2-trans,6-trans-farnesyl diphosphate(3-) + diphosphate(3-) | cytosol | 2.5.1.10 | KEJEIIOB_00533 | -
UDCPDPS: Undecaprenyl diphosphate synthase | 2-trans,6-trans-farnesyl diphosphate(3-) + 8 isopentenyl diphosphate(3-) -> 8 diphosphate(3-) + ditrans,polycis-undecaprenyl diphosphate(3-) | cytosol | 2.5.1, 2.5.1.31, 2.5.1. | KEJEIIOB_00814 | -
OCTDPS: Octaprenyl pyrophosphate synthase | 2-trans,6-trans-farnesyl diphosphate(3-) + 5 isopentenyl diphosphate(3-) -> all-trans-octaprenyl diphosphate(3-) + 5 diphosphate(3-) | cytosol | 2.5.1.90 | KEJEIIOB_02194 | -
HBZOPT: Hydroxybenzoate octaprenyltransferase | 4-hydroxybenzoate + all-trans-octaprenyl diphosphate(3-) -> 4-hydroxy-3-octaprenylbenzoate + diphosphate(3-) | cytosol | 2.5.1.39 | KEJEIIOB_01324 | -
IPDDI: isopentenyl-diphosphate D-isomerase | isopentenyl diphosphate(3-) <-> prenyl diphosphate(3-) | cytosol | 5.3.3.2 | KEJEIIOB_02501 | -
NADN: NAD nucleosidase | H2O + NAD(1-) -> ADP-D-ribose(2-) + hydron + nicotinamide | cytosol | 3.2.2.5, 3.2.2.6, 3.5.1.- | - | -
IPDPS: 1-hydroxy-2-methyl-2-(E)-butenyl 4-diphosphate reductase (ipdp) | (2E)-4-hydroxy-3-methylbut-2-enyl diphosphate(3-) + hydron + NADH(2-) -> H2O + isopentenyl diphosphate(3-) + NAD(1-) | cytosol | 1.17.1.2 | KEJEIIOB_00953 | -
PDX5PS: Pyridoxine 5'-phosphate synthase | 1-deoxy-D-xylulose 5-phosphate(2-) + NAD(1-) + 4-(phosphonatooxy)-L-threonine(2-) -> CO2 + 2 H2O + hydron + NADH(2-) + pyridoxine 5'-phosphate(2-) + phosphate | cytosol | - | KEJEIIOB_02795 and KEJEIIOB_00930 | -
DHPPDA2: diaminohydroxyphosphoribosylaminopryrimidine deaminase (25drapp) | 2,5-diamino-6-(1-D-ribosylamino)pyrimidin-4(3H)-one 5'-phosphate(2-) + H2O + hydron -> 5-amino-6-(5-phospho-D-ribosylamino)uracil(2-) + ammonium | cytosol | 3.5.4.26 | KEJEIIOB_00540 | -
ASP1DC: aspartate 1-decarboxylase | L-aspartate(1-) + hydron -> beta-alanine + CO2 | cytosol | 4.1.1.11, 4.1.1.15 | KEJEIIOB_00856 | -
PANTS: pantothenate synthase | beta-alanine + ATP(4-) + (R)-pantoate -> adenosine 5'-monophosphate(2-) + hydron + (R)-pantothenate + diphosphate(3-) | cytosol | 6.3.2.1 | KEJEIIOB_00854 | -
BSORy: Biotin sulfoxide reductase | biotinate sulfoxide(1-) + hydron + NADPH(4-) -> biotinate + H2O + NADP(3-) | cytosol | 1.-.-.- | KEJEIIOB_01841 | -
NADPPPS: NADP phosphatase | H2O + NADP(3-) -> NAD(1-) + phosphate | cytosol | 3.1.3.-, 3.1.3.1, 3.1.3.2 | - | -
E4PD: Erythrose 4-phosphate dehydrogenase | D-erythrose 4-phosphate(2-) + H2O + NAD(1-) <-> 4-O-phosphonato-D-erythronate(3-) + 2 hydron + NADH(2-) | cytosol | 1.2.1.72 | KEJEIIOB_02464 or KEJEIIOB_03655 or KEJEIIOB_03990 | -
PERD: Erythronate 4-phosphate (4per) dehydrogenase | 4-O-phosphonato-D-erythronate(3-) + NAD(1-) <-> hydron + NADH(2-) + (R)-3-hydroxy-2-oxo-4-(phosphonatoooxy)butanoate | cytosol | 1.1.1.290 | KEJEIIOB_03069 | -
BSORx: Biotin sulfoxide reductase | biotinate sulfoxide(1-) + hydron + NADH(2-) -> biotinate + H2O + NAD(1-) | cytosol | - | KEJEIIOB_01841 | -
PDX5PO2: pyridoxine 5'-phosphate oxidase (anaerboic | NAD(1-) + pyridoxine 5'-phosphate(2-) -> hydron + NADH(2-) + pyridoxal 5'-phosphate(2-) | cytosol | - | - | -
FLVR: flavin reductase | hydron + NADPH(4-) + riboflavin -> NADP(3-) + 1,5-dihydroriboflavin | cytosol | 1.5.1.30, 1.5.1.41 | KEJEIIOB_01527 or (KEJEIIOB_02617 and KEJEIIOB_02618) | -
DHFR: dihydrofolate reductase | dihydrofolate(2-) + hydron + NADPH(4-) <-> NADP(3-) + (6S)-5,6,7,8-tetrahydrofolate(2-) | cytosol | 1.5.1.3 | KEJEIIOB_03832 or KEJEIIOB_00934 | -
DPR: 2-dehydropantoate 2-reductase | 2-dehydropantoate + hydron + NADPH(4-) -> NADP(3-) + (R)-pantoate | cytosol | 1.1.1.169 | KEJEIIOB_00529 or KEJEIIOB_01596 | -
FLVRx: flavin reductase (NAD) | hydron + NADH(2-) + riboflavin -> NAD(1-) + 1,5-dihydroriboflavin | cytosol | 1.5.1.36, 1.5.1.41 | KEJEIIOB_01527 | -
CDGR: 7-cyano-7-deazaguanine reductase | 3 hydron + 2 NADPH(4-) + 7-cyano-7-deazaguanine -> 2 NADP(3-) + 7-ammoniomethyl-7-deazaguanine | cytosol | 1.7.1.13 | KEJEIIOB_01193 | -
CDGS: 7-deaza-7-carboxyguanine synthase | 5,6,7,8-tetrahydropterin-6-carboxylate + hydron -> 7-carboxylato-7-deazaguanine + ammonium | cytosol | 4.3.99.3 | - | -
CCGS: 7-cyano-7-carbaguanine synthase | ATP(4-) + 7-carboxylato-7-deazaguanine + ammonium -> ADP(3-) + H2O + hydron + phosphate + 7-cyano-7-deazaguanine | cytosol | 6.3.4.20 | KEJEIIOB_00507 | -
DHMPTR: Dihydromonapterin reductase | 7,8-dihydromonapterin + hydron + NADPH(4-) -> NADP(3-) + tetrahydromonapterin | cytosol | - | KEJEIIOB_03832 | -
SEPHCHCS: 2-succinyl-5-enolpyruvyl-6-hydroxy-3-cyclohexene-1-carboxylate synthase | 2-oxoglutarate(2-) + hydron + isochorismate(2-) -> (1R,2S,5S,6S)-2-(3-carboxylatopropanoyl)-5-[(1-carboxylatovinyl)oxy]-6-hydroxycyclohex-3-ene-1-carboxylate + CO2 | cytosol | 2.2.1.9 | KEJEIIOB_03123 | -
SHCHCS3: 2-succinyl-6-hydroxy-2,4-cyclohexadiene 1-carboxylate synthase | (1R,2S,5S,6S)-2-(3-carboxylatopropanoyl)-5-[(1-carboxylatovinyl)oxy]-6-hydroxycyclohex-3-ene-1-carboxylate -> (1R,6R)-2-(3-carboxylatopropanoyl)-6-hydroxycyclohexa-2,4-diene-1-carboxylate + pyruvate | cytosol | 4.2.99.20 | KEJEIIOB_03124 | -
SUCBZS: O-succinylbenzoate-CoA synthase | (1R,6R)-2-(3-carboxylatopropanoyl)-6-hydroxycyclohexa-2,4-diene-1-carboxylate -> H2O + 2-succinatobenzoate | cytosol | 4.2.1.113 | KEJEIIOB_03126 | -
OMMBLHXy: 2-Octaprenyl-3-methyl-6-methoxy-1,4-benzoquinol hydroxylase (NADPHl) | 5-methoxy-2-methyl-3-octaprenylhydroquinone + hydron + NADPH(4-) + dioxygen -> 3-demethylubiquinol-8 + H2O + NADP(3-) | cytosol | - | KEJEIIOB_00275 | -
OPHHXy: 2-Octaprenylphenol hydroxylase (NADPH) | 2-octaprenylphenol + hydron + NADPH(4-) + dioxygen -> 3-(all-trans-octaprenyl)benzene-1,2-diol + H2O + NADP(3-) | cytosol | - | KEJEIIOB_02484 | -
ALATA_L2: alanine transaminase | L-alanine + pyridoxal 5'-phosphate(2-) -> pyridoxamine 5'-phosphate(1-) + pyruvate | cytosol | - | KEJEIIOB_00068 or KEJEIIOB_02808 | -
PYAM5PO: pyridoxamine 5'-phosphate oxidase | H2O + dioxygen + pyridoxamine 5'-phosphate(1-) -> hydrogen peroxide + ammonium + pyridoxal 5'-phosphate(2-) | cytosol | 1.4.3.5 | KEJEIIOB_03798 | -
ALATA_D2: D-alanine transaminase | D-alanine + pyridoxal 5'-phosphate(2-) -> pyridoxamine 5'-phosphate(1-) + pyruvate | cytosol | - | KEJEIIOB_02808 or KEJEIIOB_00068 | -
HYPOE: hypothetical enyme | H2O + pyridoxamine 5'-phosphate(1-) -> phosphate + pyridoxaminium(1+) | cytosol | 3.1.3.74 | - | -
PYDXPP: Pyridoxal 5-phosphate phosphatase | H2O + pyridoxal 5'-phosphate(2-) -> phosphate + pyridoxal | cytosol | 3.1.3.74 | KEJEIIOB_00504 or KEJEIIOB_01543 or KEJEIIOB_00174 or KEJEIIOB_00266 | -
OHPBAT: O-Phospho-4-hydroxy-L-threonine:2-oxoglutarate aminotransferase | L-glutamate(1-) + (R)-3-hydroxy-2-oxo-4-(phosphonatoooxy)butanoate <-> 2-oxoglutarate(2-) + 4-(phosphonatooxy)-L-threonine(2-) | cytosol | 2.6.1.52 | KEJEIIOB_04484 | -
PNTK: pantothenate kinase | ATP(4-) + (R)-pantothenate -> (R)-4'-phosphonatopantothenate(3-) + ADP(3-) + hydron | cytosol | 2.7.1.33 | KEJEIIOB_01393 | -
PDXPP: Pyridoxine 5-phosphate phosphatase | H2O + pyridoxine 5'-phosphate(2-) -> phosphate + pyridoxine | cytosol | 3.1.3.74 | KEJEIIOB_00174 | -
PYDXNK: pyridoxine kinase | ATP(4-) + pyridoxine -> ADP(3-) + hydron + pyridoxine 5'-phosphate(2-) | cytosol | 2.7.1.35 | KEJEIIOB_02962 | -
PDX5POi: pyridoxine 5'-phosphate oxidase | dioxygen + pyridoxine 5'-phosphate(2-) -> hydrogen peroxide + pyridoxal 5'-phosphate(2-) | cytosol | 1.4.3.5 | KEJEIIOB_03798 | -
NNAM: nicotinamidase | H2O + nicotinamide -> nicotinate + ammonium | cytosol | 3.5.1.19 | KEJEIIOB_03666 | -
NAMNPP: nicotinic acid mononucleotide pyrophosphorylase | ATP(4-) + H2O + nicotinate + 5-O-phosphonato-alpha-D-ribofuranosyl diphosphate(5-) -> ADP(3-) + nicotinate D-ribonucleotide(2-) + phosphate + diphosphate(3-) | cytosol | 6.3.4.21 | KEJEIIOB_04460 | -
THZPSN: thiazole phosphate synthesis | ATP(4-) + L-cysteine zwitterion + 1-deoxy-D-xylulose 5-phosphate(2-) + L-tyrosine -> p-hydroxybenzyl alcohol + 4-methyl-5-(2-phosphonatooxyethyl)thiazole(2-) + L-alanine + adenosine 5'-monophosphate(2-) + CO2 + H2O + hydron + diphosphate(3-) | cytosol | - | KEJEIIOB_02276 | -
TPRDCOAS: triphosphoribosyl-dephospho-CoA synthase | ATP(4-) + 3'-dephospho-CoA(2-) -> 2'-(5-triphosphoribosyl)-3'-dephospho-CoA(6-) + adenine | cytosol | 2.4.2.52 | KEJEIIOB_00323 | -
TMPK: thiamine-phosphate kinase | ATP(4-) + thiamine(1+) monophosphate(2-) -> ADP(3-) + thiamine(1+) diphosphate(3-) | cytosol | 2.7.4.16 | KEJEIIOB_00537 | -
TDP: thiamin pyrophosphatase | H2O + thiamine(1+) diphosphate(3-) -> hydron + phosphate + thiamine(1+) monophosphate(2-) | cytosol | 3.6.1, 3.6.1.-, 3.6.1.15 | KEJEIIOB_04261 | -
RBFSb: riboflavin synthase | 2 6,7-dimethyl-8-(1-D-ribityl)lumazine -> 5-amino-6-(D-ribitylamino)uracil + riboflavin | cytosol | 2.5.1.9 | KEJEIIOB_03773 | -
HMPK1: hydroxymethylpyrimidine kinase (ATP) | 4-amino-5-hydroxymethyl-2-methylpyrimidine + ATP(4-) -> 4-amino-2-methyl-5-phosphonatooxymethylpyrimidine(2-) + ADP(3-) + hydron | cytosol | 2.7.1.49 | KEJEIIOB_03284 or KEJEIIOB_02962 | -
PMPK: phosphomethylpyrimidine kinase | 4-amino-2-methyl-5-phosphonatooxymethylpyrimidine(2-) + ATP(4-) -> 4-amino-2-methyl-5-diphosphonatooxymethylpyrimidine(3-) + ADP(3-) | cytosol | 2.7.4.7 | KEJEIIOB_03284 | -
2MAHMP: 2-Methyl-4-amino-5-hydroxymethylpyrimidine diphosphatase | 4-amino-2-methyl-5-diphosphonatooxymethylpyrimidine(3-) + H2O -> 4-amino-2-methyl-5-phosphonatooxymethylpyrimidine(2-) + hydron + phosphate | cytosol | - | KEJEIIOB_00504 or KEJEIIOB_04261 | -
ICHORS: isochorismate synthase | chorismate(2-) <-> isochorismate(2-) | cytosol | 5.4.4.2 | KEJEIIOB_03122 | -
ICHORT: isochorismatase | H2O + isochorismate(2-) -> 2,3-dihydroxy-2,3-dihydrobenzoate + pyruvate | cytosol | 3.3.2.1 | KEJEIIOB_00342 | -
G1SAT: glutamate-1-semialdehyde aminotransferase | (S)-4-amino-5-oxopentanoic acid <-> 5-aminolevulinic acid | cytosol | 5.4.3.8 | KEJEIIOB_00833 | -
PPBNGS: porphobilinogen synthase | 2 5-aminolevulinic acid -> 2 H2O + hydron + porphobilinogen(1-) | cytosol | 4.2.1.24 | KEJEIIOB_00581 | -
HMBS: hydroxymethylbilane synthase | H2O + 4 porphobilinogen(1-) -> preuroporphyrinogen(8-) + 4 ammonium | cytosol | 2.5.1.61, 4.3.1.8 | KEJEIIOB_01565 | -
UPP3S: uroporphyrinogen-III synthase | preuroporphyrinogen(8-) -> H2O + uroporphyrinogen III(8-) | cytosol | 4.2.1.75 | KEJEIIOB_01566 | -
UPP3MT: uroporphyrinogen methyltransferase | 2 (S)-S-adenosyl-L-methionine + uroporphyrinogen III(8-) -> 2 S-adenosyl-L-homocysteine zwitterion + precorrin-2(7-) + hydron | cytosol | 2.1.1.107 | KEJEIIOB_02030 | -
ADCS: 4-amino-4-deoxychorismate synthase | chorismate(2-) + L-glutamine -> 4-amino-4-deoxychorismate(1-) + L-glutamate(1-) | cytosol | 2.6.1.85 | KEJEIIOB_03623 and KEJEIIOB_02038 | -
ADCL: 4-aminobenzoate synthase | 4-amino-4-deoxychorismate(1-) -> 4-aminobenzoate + hydron + pyruvate | cytosol | 4.1.3.38 | KEJEIIOB_04299 or KEJEIIOB_01325 | -
DHPS2_1: dihydropteroate synthase | 4-aminobenzoate + (2-amino-4-hydroxy-7,8-dihydropteridin-6-yl)methyl diphosphate(3-) -> 7,8-dihydropteroate + diphosphate(3-) | cytosol | 2.5.1.15 | KEJEIIOB_02204 | -
DHFS: dihydrofolate synthase | ATP(4-) + 7,8-dihydropteroate + L-glutamate(1-) -> ADP(3-) + dihydrofolate(2-) + hydron + phosphate | cytosol | 6.3.2.12, 6.3.2.17 | KEJEIIOB_03074 | -
4ABZGLUH: p-aminobenzoyl-glutamate hydrolase | N-(4-aminobenzoyl)-L-glutamate + H2O <-> 4-aminobenzoate + L-glutamate(1-) | cytosol | - | KEJEIIOB_04076 and KEJEIIOB_04075 | -
GLUCYS: gamma-glutamylcysteine synthetase | ATP(4-) + L-cysteine zwitterion + L-glutamate(1-) -> ADP(3-) + L-gamma-glutamyl-L-cysteinate(1-) + hydron + phosphate | cytosol | 6.3.2.2 | KEJEIIOB_02696 | -
GTHS: glutathione synthetase | ATP(4-) + L-gamma-glutamyl-L-cysteinate(1-) + glycine -> ADP(3-) + glutathionate(1-) + hydron + phosphate | cytosol | 6.3.2.3 | KEJEIIOB_02447 | -
NMNDA: nicotinamide-nucleotide amidase | H2O + NMN(-) -> ammonium + nicotinate D-ribonucleotide(2-) | cytosol | 3.5.1.42 | KEJEIIOB_02683 | -
NADS1: NAD synthase (nh3) | ATP(4-) + deamido-NAD(2-) + ammonium -> adenosine 5'-monophosphate(2-) + hydron + NAD(1-) + diphosphate(3-) | cytosol | 6.3.1.5, 6.3.5.1 | KEJEIIOB_03694 | -
DXYLK: 1-Deoxy-D-xylulose kinase | ATP(4-) + 1-deoxy-D-xylulose -> ADP(3-) + 1-deoxy-D-xylulose 5-phosphate(2-) + hydron | cytosol | 2.7.1 | KEJEIIOB_01826 | -
MOHMT: 3-methyl-2-oxobutanoate hydroxymethyltransferase | 3-methyl-2-oxobutanoate + H2O + (6R)-5,10-methylenetetrahydrofolate(2-) -> 2-dehydropantoate + (6S)-5,6,7,8-tetrahydrofolate(2-) | cytosol | 2.1.2.11 | KEJEIIOB_00853 | -
TMK: thiamine kinase | ATP(4-) + thiamine(1+) -> ADP(3-) + hydron + thiamine(1+) monophosphate(2-) | cytosol | 2.7.1.89 | KEJEIIOB_04289 | -
CHRPL: Chorismate pyruvate lyase | chorismate(2-) -> 4-hydroxybenzoate + pyruvate | cytosol | 4.1.3.40 | KEJEIIOB_01325 or KEJEIIOB_04299 | -
ASPO3: L-aspartate oxidase | L-aspartate(1-) + ubiquinone-8 -> hydron + iminoaspartate + ubiquinol-8 | cytosol | - | KEJEIIOB_02785 | -
QULNS_1: quinolinate synthase | glycerone phosphate(2-) + iminoaspartate -> 2 H2O + phosphate + quinolinate(2-) | cytosol | 2.5.1.72 | KEJEIIOB_00190 | -
ASPO5: L-aspartate oxidase | L-aspartate(1-) + fumarate(2-) -> hydron + iminoaspartate + succinate(2-) | cytosol | 1.5.99 | KEJEIIOB_02785 | -
ASPO4: L-aspartate oxidase | L-aspartate(1-) + menaquinone-8 -> hydron + iminoaspartate + menaquinol-8 | cytosol | - | KEJEIIOB_02785 | -
ASPO6: L-aspartate oxidase | L-aspartate(1-) + dioxygen -> hydrogen peroxide + hydron + iminoaspartate | cytosol | 1.4.3.16 | KEJEIIOB_02785 | -
DHBSH: 2,3-dihydroxybenzoylserine hydrolase | N-(2,3-dihydroxybenzoyl)-L-serinate + H2O -> 2,3-dihydroxybenzoate + L-serine | cytosol | - | - | -
NMNN: NMN nucleosidase | H2O + NMN(-) -> hydron + nicotinamide + D-ribofuranose 5-phosphate(2-) | cytosol | 3.2.2.14 | - | -
AMAOTr: adenosylmethionine-8-amino-7-oxononanoate transaminase | (8S)-8-amino-7-oxononanoic acid zwitterion + (S)-S-adenosyl-L-methionine <-> S-adenosyl-4-methylthio-2-oxobutanoate + (7R,8S)-7,8-diammoniononanoate | cytosol | 2.6.1.62 | KEJEIIOB_00166 | -
DBTS: dethiobiotin synthase | ATP(4-) + CO2 + (7R,8S)-7,8-diammoniononanoate -> ADP(3-) + (4R,5S)-dethiobiotin(1-) + 3 hydron + phosphate | cytosol | 6.3.3.3 | KEJEIIOB_00162 | -
GTHRDHpp: glutathione hydralase (periplasmic) | glutathionate(1-) + H2O -> L-cysteinylglycine zwitterion + L-glutamate(1-) | periplasm | 3.4.19, 3.4.19.13 | KEJEIIOB_01952 | -
MALCOAMT: Malonyl-CoA methyltransferase | (S)-S-adenosyl-L-methionine + malonyl-CoA(5-) -> S-adenosyl-L-homocysteine zwitterion + malonyl-CoA methyl ester(4-) | cytosol | - | KEJEIIOB_00163 | -
TYRL: tyrosine lyase | (S)-S-adenosyl-L-methionine + NADPH(4-) + L-tyrosine -> p-cresol + 5'-deoxyadenosine + dehydroglycinate + hydron + L-methionine + NADP(3-) | cytosol | 4.1.99.19 | KEJEIIOB_01377 | -
CXSAMS: carboxy-S-adenosyl-L-methionine synthase | (S)-S-adenosyl-L-methionine + prephenate(2-) -> S-adenosyl-S-carboxymethyl-L-homocysteine dizwitterion + H2O + keto-phenylpyruvate | cytosol | - | KEJEIIOB_03564 | -
4HTHRK: 4-Hydroxy-L-threonine kinase | 4-hydroxy-L-threonine + ATP(4-) -> ADP(3-) + hydron + 4-(phosphonatooxy)-L-threonine(2-) | cytosol | 2.7.1 | KEJEIIOB_00979 | -
GTPCII2: GTP cyclohydrolase II (25drapp) | GTP(4-) + 3 H2O -> 2,5-diamino-6-(1-D-ribosylamino)pyrimidin-4(3H)-one 5'-phosphate(2-) + formate + 2 hydron + diphosphate(3-) | cytosol | 3.5.4.25 | KEJEIIOB_04136 | -
GTPDPK: GTP diphosphokinase | ATP(4-) + GTP(4-) -> adenosine 5'-monophosphate(2-) + guanosine 3'-diphosphate 5'-triphosphate(7-) + hydron | cytosol | 2.7.6.5 | KEJEIIOB_02597 | -
GDPTPDP: guanosine 3'-diphosphate 5'-triphosphate 3'-diphosphatase | guanosine 3'-diphosphate 5'-triphosphate(7-) + H2O -> GTP(4-) + diphosphate(3-) | cytosol | 3.1.7.2 | KEJEIIOB_01736 | -
GTPCI: GTP cyclohydrolase I | GTP(4-) + H2O -> 7,8-dihydroneopterin 3'-triphosphate(4-) + formate + hydron | cytosol | 3.5.4.16 | KEJEIIOB_03235 | -
DNTPPA: Dihydroneopterin triphosphate pyrophosphatase | 7,8-dihydroneopterin 3'-triphosphate(4-) + H2O -> 7,8-dihydroneopterin 3'-phosphate(2-) + hydron + diphosphate(3-) | cytosol | 3.6.1.67 | KEJEIIOB_03569 or KEJEIIOB_00886 | -
DHPTPE: dihydroneopterin triphosphate 2'-epimerase | 7,8-dihydroneopterin 3'-triphosphate(4-) <-> 7,8-dihydromonapterin 3-triphosphate(4-) | cytosol | 5.1.99. | KEJEIIOB_03086 | -
CPH4S: 6-carboxy-5,6,7,8-tetrahydropterin synthase | 7,8-dihydroneopterin 3'-triphosphate(4-) + H2O -> acetaldehyde + 5,6,7,8-tetrahydropterin-6-carboxylate + hydron + triphosphate(4-) | cytosol | 4.1.2.50 | KEJEIIOB_02616 | -
PPGPPDP: guanosine-3',5'-bis(diphosphate) 3'-diphosphatase | H2O + guanosine 3',5'-bis(diphosphate)(6-) -> GDP(3-) + diphosphate(3-) | cytosol | 3.1.7.2 | KEJEIIOB_01736 | -
GDPDPK: GDP diphosphokinase | ATP(4-) + GDP(3-) -> adenosine 5'-monophosphate(2-) + hydron + guanosine 3',5'-bis(diphosphate)(6-) | cytosol | 2.7.6.5 | KEJEIIOB_02597 or KEJEIIOB_01736 | -